# Cardiolipin Biosynthesis CL(14:0/a-17:0/a-17:0/i-20:0) (PW204508)

Organism: Homo sapiens
Category: Metabolic

## Description
Cardiolipin (CL) is an important component of the inner mitochondrial membrane where it constitutes about 20% of the total lipid composition. It is essential for the optimal function of numerous enzymes that are involved in mitochondrial energy metabolism (Wikipedia). Cardiolipin biosynthesis occurs mainly in the mitochondria, but there also exists an alternative synthesis route for CDP-diacylglycerol that takes place in the endoplasmic reticulum. This second route may supplement this pathway. All membrane-localized enzymes are coloured dark green in the image. First, dihydroxyacetone phosphate (or glycerone phosphate) from glycolysis is used by the cytosolic enzyme glycerol-3-phosphate dehydrogenase [NAD(+)] to synthesize sn-glycerol 3-phosphate. Second, the mitochondrial outer membrane enzyme glycerol-3-phosphate acyltransferase esterifies an acyl-group to the sn-1 position of sn-glycerol 3-phosphate to form 1-acyl-sn-glycerol 3-phosphate (lysophosphatidic acid or LPA). Third, the enzyme 1-acyl-sn-glycerol-3-phosphate acyltransferase converts LPA into phosphatidic acid (PA or 1,2-diacyl-sn-glycerol 3-phosphate) by esterifying an acyl-group to the sn-2 position of the glycerol backbone. PA is then transferred to the inner mitochondrial membrane to continue cardiolipin synthesis. Fourth, magnesium-dependent phosphatidate cytidylyltransferase catalyzes the conversion of PA into CDP-diacylglycerol. Fifth, CDP-diacylglycerol--glycerol-3-phosphate 3-phosphatidyltransferase synthesizes phosphatidylglycerophosphate (PGP). Sixth, phosphatidylglycerophosphatase and protein-tyrosine phosphatase dephosphorylates PGP to form phosphatidylglycerol (PG). Last, cardiolipin synthase catalyzes the synthesis of cardiolipin by transferring a phosphatidyl group from a second CDP-diacylglycerol to PG. It requires a divalent metal cation cofactor.

## Proteins
Glycerol-3-phosphate dehydrogenase [NAD(+)], cytoplasmic (GPD1, P21695); 1-Acyl-sn-glycerol-3-phosphate acyltransferase epsilon (AGPAT5, Q9NUQ2); Phosphatidate cytidylyltransferase 2 (CDS2, O95674); CDP-diacylglycerol--glycerol-3-phosphate 3-phosphatidyltransferase, mitochondrial (PGS1, Q32NB8); Phosphatidylglycerophosphatase and protein-tyrosine phosphatase 1 (PTPMT1, Q8WUK0); Cardiolipin synthase (CRLS1, Q9UJA2); Glycerol-3-phosphate acyltransferase

## Genes in the diagram
GPAM

## Metabolites
Anteisoheptadecanoyl-CoA; CDP-DG(a-17:0/i-20:0); Coenzyme A; Cytidine monophosphate; Cytidine triphosphate; Dihydroxyacetone phosphate; Glycerol 3-phosphate; Hydrogen Ion; LysoPA(14:0/0:0); NAD; NADH; PG(16:0/16:0); Phosphate; Pyrophosphate; Tetradecanoyl-CoA ; Water

## Reactions among these elements
1. Dihydroxyacetone phosphate + NADH => Glycerol 3-phosphate + NAD; catalysed by Glycerol-3-phosphate dehydrogenase [NAD(+)], cytoplasmic (GPD1)
2. Tetradecanoyl-CoA  + Glycerol 3-phosphate => Coenzyme A + LysoPA(14:0/0:0); catalysed by Glycerol-3-phosphate acyltransferase (GPAM), glycerol-3-phosphate acyltransferase

## References
PMID 16678169, PMID 21173190, PMID 22409430, PMID 16460752